Naphthalene degradation - Thalassospira sp. A40-3
KEGG pathway thai00626
Organism: Thalassospira sp. A40-3 (Prokaryotes > Bacteria > Alphaproteobacteria > Thalassospira)
The steps and any description are KEGG's general ones. This genome's genes are matched to them by orthology.
Only part of this genome's gene assignments is listed here.
Class: Metabolism > Xenobiotics biodegradation and metabolism

Reactions:
* 1-Hydroxymethylnaphthalene => 1-Naphthaldehyde. 1-Hydroxymethylnaphthalene + NAD+ <=> 1-Naphthaldehyde + NADH + H+ (R06917, EC 1.1.1.1). Catalysed by S-(hydroxymethyl)glutathione dehydrogenase / alcohol dehydrogenase: IT893_17455; alcohol dehydrogenase, propanol-preferring: adhP (IT893_06450).
* (2-Naphthyl)methanol => 2-Naphthaldehyde. (2-Naphthyl)methanol + NAD+ <=> 2-Naphthaldehyde + NADH + H+ (R06927, EC 1.1.1.1). Catalysed by S-(hydroxymethyl)glutathione dehydrogenase / alcohol dehydrogenase: IT893_17455; alcohol dehydrogenase, propanol-preferring: adhP.
